AGORA2 Helicobacter pylori Hp A 16: Pyrimidine catabolism
Organism: Helicobacter pylori Hp A 16
7 reactions and 6 genes.
Reactions are grouped by the subsystem they have in other AGORA2 strains.

- 2-Deoxy-5-hydroxymethylcytidine-5-diphosphate + ATP <-> 2-Deoxy-5-hydroxymethylcytidine-5-triphosphate + ADP in the cytoplasm. ATP:2-deoxy-5-hydroxymethylcytidine-5-diphosphate phosphotransferase, encoded by WP_000813766.1.
- Cytidine + Water + proton -> Ammonium + Uridine in the cytoplasm. Cytidine Deaminase (EC 3.5.4.5), encoded by AYS11_RS03550.
- Deoxycytidine + Water + proton -> Deoxyuridine + Ammonium in the cytoplasm. Deoxycytidine Deaminase (EC 3.5.4.5), encoded by AYS11_RS03550.
- dUTP + Water -> dUMP + proton + Diphosphate in the cytoplasm. DUTP Diphosphatase (EC 3.6.1.-, 3.6.1.23, 3.6.1.9), encoded by AYS11_RS04980 or WP_000694182.1.
- dUMP + Water -> Deoxyuridine + hydrogenphosphate in the cytoplasm. 5-Nucleotidase (dUMP) (EC 3.1.3.5, 3.1.3.89), encoded by AYS11_RS05510.
- 5,6-dihydrouracil + Nicotinamide adenine dinucleotide -> proton + Nicotinamide adenine dinucleotide - reduced + uracil in the cytoplasm. 5, 6-Dihydrouracil:NAD+ Oxidoreductase (EC 1.3.1.1), encoded by WP_000862745.1.
- proton + Nicotinamide adenine dinucleotide - reduced + Thymine -> 5,6-dihydrothymine + Nicotinamide adenine dinucleotide in the cytoplasm. 5, 6-Dihydrothymine:NAD+ Oxidoreductase (EC 1.3.1.1), encoded by WP_000862745.1.